Lysine metabolism in an organism or community that the file does not name
Subsystem of SRR9275439.asm1 (Gibbons-Lab/2021_microbiome_course_data), a genome-scale metabolic model of an organism or community that the file does not name. It holds 9 reactions and 4 genes.
The model file names no subsystems; reactions are grouped by the subsystem or pathway that their identifiers have in BiGG, VMH, KEGG or MetaCyc, so a group may be only a fragment of its pathway.

1. L-aminoadipate-semialdehyde dehydrogenase (NADH), EC 1.2.1.31
   L 2 Aminoadipate 6 semialdehyde + H2O + NAD+ => L 2 Aminoadipate + 2 H+ + NADH  (cytosol)

2. 2 aminoadipate transaminase, EC 2.6.1.39
   2 Oxoadipate + L-Glutamate <=> L 2 Aminoadipate + 2-Oxoglutarate  (cytosol)
   Genes: k141_66_82

3. 5-aminopentanoate:2-oxoglutarate aminotransferase, EC 2.6.1.48
   5-Aminopentanoate + 2-Oxoglutarate <=> L-Glutamate + 5-Oxopentanoate  (cytosol)
   Genes: k141_66_39

4. Glutarate-semialdehyde:NAD+ oxidoreductase, EC 1.2.1.20
   H2O + NAD+ + 5-Oxopentanoate <=> Glutarate + 2 H+ + NADH  (cytosol)

5. Glutaryl-CoA synthetase, EC 6.2.1.6
   ATP + CoA + Glutarate => ADP + Glutaryl-CoA mitochondria + Phosphate  (cytosol)
   Genes: k141_63_25

6. Glutaryl CoAdihydrolipoamide S succinyltransferase, EC 2.3.1.61
   S-Glutaryldihydrolipoamide + CoA <=> Dihydrolipoamide + Glutaryl-CoA mitochondria  (cytosol)
   Genes: k141_87_29

7. Cadaverine aminotranferase
   1,5-Diaminopentane + 2-Oxoglutarate => L-Glutamate + H2O + H+ + Piperideine  (cytosol)

8. Piperideine dehydrogenase, EC 1.5.1
   2 H2O + NAD+ + Piperideine => 5-Aminopentanoate + H+ + NADH  (cytosol)

9. 2 Oxoadipatelipoamde 2 oxidoreductase decarboxylating and acceptor succinylating, EC 1.2.4.2
   2 Oxoadipate + H+ + Lipoamide => S-Glutaryldihydrolipoamide + CO2  (cytosol)
   Genes: k141_87_29